Vitamin B6 metabolism in Thermus thermophilus (strain HB8 / ATCC 27634 / DSM 579)
Subsystem of Path2Models BMID000000140498, a genome-scale metabolic model of Thermus thermophilus (strain HB8 / ATCC 27634 / DSM 579). It holds 3 reactions and 4 genes.
The model assigns no subsystems; reactions are grouped by the KEGG pathway of their KEGG reaction, so a group may be only a fragment of its pathway. Arrows are two-way because the pipeline did not curate directions.

1. Pyridoxal 5-phosphate synthase (MNXR60414_i), EC 4.3.3.6
   H(+) + pyridoxal 5'-phosphate + 3 H2O + L-glutamate + phosphate ⇌ D-ribulose 5-phosphate(2-) + L-glutamine zwitterion + D-glyceraldehyde 3-phosphate  (intracellular)
   Genes: pdxT [TTHA0707] or pdxS [TTHA0704]

2. O-Phospho-4-hydroxy-L-threonine phospho-lyase (adding water) (MNXR239_i), EC 4.2.3.1
   H2O + 4-(phosphonooxy)-L-threonine ⇌ 4-hydroxy-L-threonine + phosphate  (intracellular)
   Genes: thrC [TTHA0491]

3. Pyridoxal:NAD+ 4-oxidoreductase (MNXR6819_i), EC 1.1.1.107
   H(+) + NADH(2-) + 4-pyridoxolactone ⇌ pyridoxal + NAD(+)  (intracellular)
   Genes: MetaCyc_GH8R_2043_MONOMER